Purine catabolism in Escherichia coli 55989
Subsystem of AGORA2 Escherichia coli 55989, a genome-scale metabolic model of Escherichia coli 55989, version 2.01. It holds 17 reactions and 25 genes.

reaction | equation | compartment | EC | gene rule | PMID
5aizc decarboxylase | 5-amino-1-(5-phospho-D-ribosyl)imidazole-4-carboxylate + proton -> 5-amino-1-(5-phospho-D-ribosyl)imidazole + Carbon dioxide | cytosol | 4.1.1.21 | (EC55989_RS02715 and EC55989_RS02720) or EC55989_RS02715 or EC55989_RS02720 | -
5-Hydroxyisourate amidohydrolase | 5-Hydroxyisourate + Water <-> 5-Hydroxy-2-oxo-4-ureido-2,5-dihydro-1H-imidazole-5-carboxylate + proton | cytosol | - | EC55989_RS06095 or WP_000126556.1 | -
Adenosine Deaminase | Adenosine + Water + proton -> Inosine + Ammonium | cytosol | 3.5.4.4 | EC55989_RS09225 or WP_000567490.1 | -
Purine-Nucleoside Phosphorylase (Inosine) | Inosine + hydrogenphosphate <-> Hypoxanthine + alpha-D-Ribose 1-phosphate | cytosol | 2.4.2.1, 2.4.2.15 | EC55989_RS25680 or EC55989_RS13890 or (WP_000224877.1 or WP_000084573.1) | -
Purine-Nucleoside Phosphorylase (Deoxyinosine) | Deoxyinosine + hydrogenphosphate <-> 2-Deoxy-D-ribose 1-phosphate + Hypoxanthine | cytosol | 2.4.2.1, 2.4.2.4 | EC55989_RS25680 or EC55989_RS13890 or (WP_000084573.1 or WP_000224877.1) | -
Purine-Nucleoside Phosphorylase (Deoxyadenosine) | 2-deoxyadenosine + hydrogenphosphate <-> 2-Deoxy-D-ribose 1-phosphate + Adenine | cytosol | 2.4.2.1 | EC55989_RS25680 or EC55989_RS13890 or (WP_000224877.1 or WP_000084573.1) | -
Purine-Nucleoside Phosphorylase (Deoxyguanosine) | Deoxyguanosine + hydrogenphosphate <-> 2-Deoxy-D-ribose 1-phosphate + Guanine | cytosol | 2.4.2.1, 2.4.2.4 | EC55989_RS25680 or EC55989_RS13890 or (WP_000084573.1 or WP_000224877.1) | -
Guanine Deaminase | Guanine + Water + proton -> Ammonium + Xanthine | cytosol | 3.5.4.3 | (WP_001295158.1 or EC55989_RS16305) or (EC55989_RS09225 or WP_000567490.1) | -
Xanthine phosphoribosyltransferase, reversible | Diphosphate + Xanthosine 5-phosphate <-> 5-Phospho-alpha-D-ribose 1-diphosphate + Xanthine | cytosol | 2.4.2.22, 2.4.2.8 | EC55989_RS00630 or EC55989_RS01335 or WP_001291990.1 | -
Xanthine:NAD+ Oxidoreductase | Water + Nicotinamide adenine dinucleotide + Xanthine -> proton + Nicotinamide adenine dinucleotide - reduced + Urate | cytosol | 1.17.1.4 | EC55989_RS01490 or (EC55989_RS16220 and EC55989_RS16225 and EC55989_RS16230) | -
Purine-Nucleoside Phosphorylase (Guanosine) | Guanosine + hydrogenphosphate <-> Guanine + alpha-D-Ribose 1-phosphate | cytosol | 2.4.2.1, 2.4.2.15 | EC55989_RS25680 or EC55989_RS13890 or (WP_000084573.1 or WP_000224877.1) | -
Purine nucleoside:orthophosphate ribosyltransferase | Nebularine + hydrogenphosphate <-> Purine + alpha-D-Ribose 1-phosphate | cytosol | - | WP_000224877.1 or WP_000084573.1 | -
adenosine hydrolase | Adenosine + Water -> Adenine + D-ribose | cytosol | 3.2.2.8 | EC55989_RS12445 or EC55989_RS00145 | -
allantoinase | Allantoin + Water -> allantoate + proton | cytosol | 3.5.2.5 | EC55989_RS02665 | -
5-Nucleotidase (IMP) | Water + IMP -> Inosine + hydrogenphosphate | cytosol | 3.1.3.5, 3.1.3.99 | EC55989_RS02505 | -
ureidoglycolate dehydrogenase | Nicotinamide adenine dinucleotide + (-)-Ureidoglycolate -> proton + Nicotinamide adenine dinucleotide - reduced + Oxalureate | cytosol | 1.1.1.154 | (WP_000703879.1 or EC55989_RS02690) or (WP_000703879.1 or EC55989_RS02690) | -
(S)-urdglyc[c]:nad[c]P+ oxidoreductase | Nicotinamide adenine dinucleotide phosphate + (-)-Ureidoglycolate <-> proton + Nicotinamide adenine dinucleotide phosphate - reduced + Oxalureate | cytosol | 1.1.1.154 | (WP_000703879.1 or EC55989_RS02690) or (EC55989_RS02690 or WP_000703879.1) | -

Genes: EC55989_RS02715, EC55989_RS02720, EC55989_RS06095, WP_000126556.1, EC55989_RS09225, WP_000567490.1, EC55989_RS12445, EC55989_RS00145, EC55989_RS02665, WP_001295158.1, EC55989_RS16305, EC55989_RS02505, WP_000224877.1, WP_000084573.1, EC55989_RS25680, EC55989_RS13890, WP_000703879.1, EC55989_RS02690, EC55989_RS00630, EC55989_RS01335, WP_001291990.1, EC55989_RS01490, EC55989_RS16220, EC55989_RS16225, EC55989_RS16230